Histidine metabolism in Yersinia pestis biovar Microtus str. 91001
Subsystem of Path2Models BMID000000140341, a genome-scale metabolic model of Yersinia pestis biovar Microtus str. 91001. It holds 17 reactions and 14 genes.
The model assigns no subsystems; reactions are grouped by the KEGG pathway of their KEGG reaction, so a group may be only a fragment of its pathway. Arrows are two-way because the pipeline did not curate directions.

1. 4-imidazolone-5-propanoate amidohydrolase (MNXR55662_i), EC 3.5.2.7
   H(+) + H2O + 4-Imidazolone-5-propanoate <=> H(+) + N-formimidoyl-L-glutamate(1-)  (intracellular)
   Genes: YP_1714
   KEGG R02288

2. N-Formimino-L-glutamate iminohydrolase (MNXR2274_i), EC 3.5.3.13
   H2O + N-formimidoyl-L-glutamate(1-) <=> N-formyl-L-glutamate(2-) + NH4(+)  (intracellular)
   Genes: YP_1824
   KEGG R02286

3. L-histidine ammonia-lyase (urocanate-forming) (MNXR2963_i), EC 4.3.1.3
   NH4(+) + trans-urocanate <=> L-histidine zwitterion  (intracellular)
   Genes: YP_3379
   KEGG R01168

4. L-histidine carboxy-lyase (histamine-forming) (MNXR2964_i), EC 4.1.1.22, 4.1.1.28
   H(+) + L-histidine zwitterion <=> CO(2) + histaminium  (intracellular)
   Genes: YP_0943
   KEGG R01167

5. L-histidinal:NAD+ oxidoreductase (MNXR59227_i), EC 1.1.1.23
   H2O + L-histidinal + NAD(+) <=> 2 H(+) + NADH(2-) + L-histidine zwitterion  (intracellular)
   Genes: YP_1437
   KEGG R01163

6. L-Histidinol:NAD+ oxidoreductase (MNXR58251_i), EC 1.1.1.23
   H(+) + NADH(2-) + L-histidinal <=> L-histidinol(1+) + NAD(+)  (intracellular)
   Genes: YP_1437
   KEGG R03012

7. L-Histidinol-phosphate phosphohydrolase (MNXR2969_i), EC 3.1.3.15
   L-histidinol(1+) + phosphate <=> L-histidinol phosphate(1-) + H2O  (intracellular)
   Genes: YP_1435
   KEGG R03013

8. 5-Amino-2-oxopentanoate:2-oxoglutarate aminotransferase (MNXR31722_i), EC 2.6.1.9
   3-(imidazol-4-yl)-2-oxopropyl phosphate(2-) + L-glutamate <=> L-histidinol phosphate(1-) + 2-oxoglutarate  (intracellular)
   Genes: YP_1436
   KEGG R03243

9. N-Formimino-L-glutamate formiminohydrolase (MNXR33152_i), EC 3.5.3.8
   H2O + N-formimidoyl-L-glutamate(1-) <=> formamide + L-glutamate  (intracellular)
   Genes: YP_1713
   KEGG R02285

10. R04558 (MNXR31741_i), EC 2.4.2.-, 4.1.3.-
   H(+) + D-erythro-1-(imidazol-4-yl)glycerol 3-phosphate(2-) + 5-amino-1-(5-phospho-D-ribosyl)imidazole-4-carboxamide(2-) + L-glutamate <=> 5-[(5-phospho-1-deoxy-D-ribulos-1-ylimino)methylamino]-1-(5-phospho-D-ribosyl)imidazole-4-carboxamide + L-glutamine zwitterion  (intracellular)
   Genes: YP_1432 or YP_1434
   KEGG R04558

11. N-(5'-Phospho-D-ribosylformimino)-5-amino-1- (5''-phospho-D-ribosyl)-4-imidazolecarboxamide ketol-isomerase (MNXR4439_i), EC 5.3.1.16
   1-(5-phospho-D-ribosyl)-5-[(5-phospho-D-ribosylamino)methylideneamino]imidazole-4-carboxamide(4-) <=> 5-[(5-phospho-1-deoxy-D-ribulos-1-ylimino)methylamino]-1-(5-phospho-D-ribosyl)imidazole-4-carboxamide  (intracellular)
   Genes: YP_1433
   KEGG R04640

12. 5-Formiminotetrahydrofolate:L-glutamate N-formiminotransferase (MNXR32839_i), EC 2.1.2.5, 4.3.1.4
   L-glutamate + 5-formimidoyltetrahydrofolate(2-) <=> N-formimidoyl-L-glutamate(1-) + (6S)-5,6,7,8-tetrahydrofolate  (intracellular)
   Genes: YP_1713
   KEGG R02287

13. 4,5-Dihydro-4-oxo-5-imidazolepropanoate hydro-lyase (MNXR56038_i), EC 4.2.1.49
   H(+) + 4-Imidazolone-5-propanoate <=> H(+) + H2O + trans-urocanate  (intracellular)
   Genes: YP_3380
   KEGG R02914

14. 1-(5-phospho-D-ribosyl)-ATP:diphosphate phospho-alpha-D-ribosyl-transferase (MNXR55088_i), EC 2.4.2.17
   ATP + 5-phosphoribosyl diphosphate <=> diphosphate(3-) + 1-(5-phospho-D-ribosyl)-ATP  (intracellular)
   Genes: YP_1438
   KEGG R01071

15. Phosphoribosyl-ATP pyrophosphohydrolase (MNXR4426_i), EC 3.6.1.31
   H(+) + diphosphate(3-) + 1-(5-phosphoribosyl)-5'-AMP <=> 1-(5-phospho-D-ribosyl)-ATP + H2O  (intracellular)
   Genes: YP_1431
   KEGG R04035

16. D-erythro-1-(Imidazol-4-yl)glycerol 3-phosphate hydro-lyase (MNXR3090_i), EC 4.2.1.19
   3-(imidazol-4-yl)-2-oxopropyl phosphate(2-) + H2O <=> D-erythro-1-(imidazol-4-yl)glycerol 3-phosphate(2-)  (intracellular)
   Genes: YP_1435
   KEGG R03457

17. 1-(5-phospho-D-ribosyl)-AMP 1,6-hydrolase (MNXR4424_i), EC 3.5.4.19
   1-(5-phospho-D-ribosyl)-5-[(5-phospho-D-ribosylamino)methylideneamino]imidazole-4-carboxamide(4-) <=> 1-(5-phosphoribosyl)-5'-AMP + H2O  (intracellular)
   Genes: YP_1431
   KEGG R04037